MegaModel for ASV00192 from 2 GCFs (ModelSEED/ProjectNotebooks): Oxidative Phosphorylation
Organism: an organism or community that the file does not name
11 reactions and 13 genes.
The model file names no subsystems; reactions are grouped by the subsystem or pathway that their identifiers have in BiGG, VMH, KEGG or MetaCyc, so a group may be only a fragment of its pathway.

1. cytochrome-c oxidase (2 protons), EC 1.9.3.1
   2 Ferrocytochrome C + 2 proton + 0.5 O2 => 2 Ferricytochrome c + Water  (cytosol)
   Genes: g.2253.peg.734 or g.2253.peg.1285 or g.2253.peg.404

2. formate dehydrogenase (quinone-8: 2 protons), EC 1.1.5.6
   Formate [cytosol] + 3 proton [cytosol] + Ubiquinone-8 [cytosol] => Carbon dioxide [cytosol] + 2 proton [extracellular space] + Ubiquinol-8 [cytosol]
   Genes: unknown genes and g.2253.peg.1527 and g.2253.peg.1097 and unknown genes

3. L-Lactate dehydrogenase (ubiquinone), EC 1.1.2.3
   L-lactate + Ubiquinone-8 => Pyruvate + Ubiquinol-8  (cytosol)
   Genes: g.2253.peg.1124

4. pyruvate oxidase, EC 1.2.2.2
   Water + Pyruvate + Ubiquinone-8 => Acetate + Carbon dioxide + Ubiquinol-8  (cytosol)
   Genes: g.2253.peg.1742

5. L-Lactate dehydrogenase (menaquinone), EC 1.1.2.3
   L-lactate + Menaquinone 8 => Menaquinol 8 + Pyruvate  (cytosol)
   Genes: g.2253.peg.1124

6. NADH dehydrogenase (menaquinone-8 & 0 protons), EC 1.6.5.3
   proton + Menaquinone 8 + Nicotinamide adenine dinucleotide - reduced => Menaquinol 8 + Nicotinamide adenine dinucleotide  (cytosol)
   Genes: g.2253.peg.1035

7. NADH dehydrogenase (ubiquinone-8 ), EC 1.6.5.3
   proton + Nicotinamide adenine dinucleotide - reduced + Ubiquinone-8 => Nicotinamide adenine dinucleotide + Ubiquinol-8  (cytosol)
   Genes: g.2253.peg.1035

8. NADH dehydrogenase (demethylmenaquinone-8 & 0 protons), EC 1.6.5.3
   2-Demethylmenaquinone 8 + proton + Nicotinamide adenine dinucleotide - reduced => 2-Demethylmenaquinol 8 + Nicotinamide adenine dinucleotide  (cytosol)
   Genes: g.2253.peg.1035

9. succinate dehyrdogenase, EC 1.3.99.1
   Flavin adenine dinucleotide reduced + Ubiquinone-8 <=> Flavin adenine dinucleotide oxidized + Ubiquinol-8  (cytosol)
   Genes: g.2253.peg.1914 and g.2253.peg.1755

10. fumarate reductase, EC 1.3.99.1
   Fumarate + Ubiquinol-8 => Succinate + Ubiquinone-8  (cytosol)

11. succinate dehydrogenase (irreversible), EC 1.3.5.2
   Ubiquinone-8 + Succinate => Fumarate + Ubiquinol-8  (cytosol)
   Genes: 553206.4.530_30.peg or 553206.4.531_27.peg or 553206.4.532_28.peg

Genes: g.2253.peg.734, g.2253.peg.1285, g.2253.peg.404, g.2253.peg.1527, g.2253.peg.1097, g.2253.peg.1124, g.2253.peg.1035, g.2253.peg.1742, g.2253.peg.1914, g.2253.peg.1755, 553206.4.530_30.peg, 553206.4.531_27.peg, 553206.4.532_28.peg